EMBL GEMs Pseudomonas putida KT2440: Tyrosine, Tryptophan, and Phenylalanine Metabolism
Organism: Pseudomonas putida KT2440
21 reactions and 32 genes.
The model file names no subsystems; reactions are grouped by the subsystem or pathway that their identifiers have in BiGG, VMH, KEGG or MetaCyc, so a group may be only a fragment of its pathway.

reaction | equation | compartment | EC | gene rule | PMID
DDPA: 3-deoxy-D-arabino-heptulosonate 7-phosphate synthetase | D-Erythrose 4-phosphate + H2O + Phosphoenolpyruvate => 2-Dehydro-3-deoxy-D-arabino-heptonate 7-phosphate + Phosphate | cytosol | 2.5.1.54 | NP_744021.1 or NP_744473.1 or NP_745224.1 | -
DHQS: 3-dehydroquinate synthase | 2-Dehydro-3-deoxy-D-arabino-heptonate 7-phosphate => 3-Dehydroquinate + Phosphate | cytosol | 4.2.3.4 | NP_747179.1 | -
DHQTi: 3-dehydroquinate dehydratase, irreversible | 3-Dehydroquinate => 3-Dehydroshikimate + H2O | cytosol | 4.2.1.10 | NP_742723.1 or NP_744555.1 or NP_745147.1 | -
SHK3Dr: Shikimate dehydrogenase | 3-Dehydroshikimate + H+ + NADPH <=> NADP+ + Shikimate | cytosol | 1.1.1.282 | NP_742244.1 or NP_744554.1 or NP_744752.1 or NP_745146.1 or NP_745898.2 | -
SHKK: Shikimate kinase | ATP + Shikimate => ADP + H+ + Shikimate 5-phosphate | cytosol | 2.7.1.71 | NP_747180.1 | -
PSCVT: 3-phosphoshikimate 1-carboxyvinyltransferase | Phosphoenolpyruvate + Shikimate 5-phosphate <=> 5-O-(1-Carboxyvinyl)-3-phosphoshikimate + Phosphate | cytosol | 2.5.1.19 | NP_743926.1 | -
CHORS: Chorismate synthase | 5-O-(1-Carboxyvinyl)-3-phosphoshikimate => Chorismate + Phosphate | cytosol | 4.2.3.5 | NP_743985.1 | -
ANS: Anthranilate synthase | Chorismate + L-Glutamine => Anthranilate + L-Glutamate + H+ + Pyruvate | cytosol | 4.1.3.27 | NP_742888.1 or (NP_742583.1 and NP_742586.1) | -
ANPRT: Anthranilate phosphoribosyltransferase | Anthranilate + 5-Phospho-alpha-D-ribose 1-diphosphate => Diphosphate + N-(5-Phospho-D-ribosyl)anthranilate | cytosol | 2.4.2.18 | NP_742587.1 or NP_746127.1 | -
PRAIi: Phosphoribosylanthranilate isomerase (irreversible) | N-(5-Phospho-D-ribosyl)anthranilate => 1-(2-Carboxyphenylamino)-1-deoxy-D-ribulose 5-phosphate | cytosol | 5.3.1.24 | NP_744145.1 | -
IGPS: Indole-3-glycerol-phosphate synthase | 1-(2-Carboxyphenylamino)-1-deoxy-D-ribulose 5-phosphate + H+ => C'-(3-Indolyl)-glycerol 3-phosphate + CO2 + H2O | cytosol | 4.1.1.48 | NP_742588.1 | -
TRPS1: Tryptophan synthase (indoleglycerol phosphate) | C'-(3-Indolyl)-glycerol 3-phosphate + L-Serine => Glyceraldehyde 3-phosphate + H2O + L-Tryptophan | cytosol | 4.2.1.20 | NP_742252.1 and NP_742253.1 | -
TRPS3: Tryptophan synthase (indoleglycerol phosphate) | C'-(3-Indolyl)-glycerol 3-phosphate => Glyceraldehyde 3-phosphate + Indole | cytosol | 4.2.1.20 | NP_742252.1 | -
TRPS2: Tryptophan synthase (indole) | Indole + L-Serine => H2O + L-Tryptophan | cytosol | 4.2.1.20 | NP_742253.1 | -
PHETA1: Phenylalanine transaminase | 2-Oxoglutarate + L-Phenylalanine <=> L-Glutamate + Phenylpyruvate | cytosol | 2.6.1.9 | NP_743019.1 or NP_744123.1 or NP_745726.1 or NP_745916.1 or NP_746314.1 or NP_746542.1 or NP_747376.1 | -
TYRTA: Tyrosine transaminase | 2-Oxoglutarate + L-Tyrosine <=> 3-(4-Hydroxyphenyl)pyruvate + L-Glutamate | cytosol | 2.6.1.1, 2.6.1.5, 2.6.1.57 | NP_743019.1 or NP_744123.1 or NP_745726.1 or NP_745916.1 or NP_746314.1 or NP_746542.1 or NP_747376.1 | -
IOR2b: Indolepyruvate ferredoxin oxidoreductase (phenylpyvurate) | CoA + Phenylpyruvate + Ferredoxin (oxidized form 4:2) <=> CO2 + H+ + Phenylacetyl-CoA + Ferredoxin (reduced form 4:2) | cytosol | - | - | -
CHORM: Chorismate mutase | Chorismate => Prephenate | cytosol | 5.4.99.5 | NP_743925.1 | -
PPND: Prephenate dehydrogenase | NAD+ + Prephenate => 3-(4-Hydroxyphenyl)pyruvate + CO2 + NADH | cytosol | 1.3.1.12 | NP_743926.1 | -
PPNDH: Prephenate dehydratase | H+ + Prephenate => CO2 + H2O + Phenylpyruvate | cytosol | 4.2.1.91 | NP_743925.1 | -
QUINDH: Quinate dehydrogenase | NAD+ + Quinate <=> 3-Dehydroquinate + 2 H+ + NADH | cytosol | 1.1.1.282 | NP_744554.1 | -